Path2Models BMID000000141824: Benzoxazinoid biosynthesis
Organism: Campylobacter concisus (strain 13826)
1 reaction and 3 genes.
The model assigns no subsystems; reactions are grouped by the KEGG pathway of their KEGG reaction, so a group may be only a fragment of its pathway. Arrows are two-way because the pipeline did not curate directions.

1. (1S,2R)-1-C-(indol-3-yl)glycerol 3-phosphate D-glyceraldehyde-3-phosphate-lyase, EC 4.1.2.8, 4.2.1.20
   indole + D-glyceraldehyde 3-phosphate <=> (1S,2R)-1-C-(indol-3-yl)glycerol 3-phosphate(2-)  (intracellular)
   Genes: CCC13826_0973 or MetaCyc_GHAC_420_MONOMER or MetaCyc_GHAC_421_MONOMER
   KEGG R02340